acyl-[acyl-carrier protein] thioesterase pathway in an organism or community that the file does not name
Subsystem of L_lactis_310 (DriesClose/Validation-PaRMMoSaHN), a genome-scale metabolic model of an organism or community that the file does not name. It holds 6 reactions and 3 genes.

1. Dodecanoyl-[acyl-carrier-protein] hydrolase (rxn06556_c0), EC 3.1.2.21
   H2O + Dodecanoyl-ACP → H+ + ACP + ddca  (cytosol)
   Genes: MAHDIM_00285 or MAHDIM_04885 or MAHDIM_05000

2. fatty-acyl-ACP hydrolase (rxn08433_c0), EC 3.1.2.14
   H2O + Decanoyl-ACP → H+ + ACP + Decanoate  (cytosol)

3. fatty-acyl-ACP hydrolase (rxn08434_c0), EC 3.1.2.14
   H2O + Myristoyl-ACP → H+ + ACP + Myristic acid  (cytosol)

4. fatty-acyl-ACP hydrolase (rxn08438_c0), EC 3.1.2.14
   H2O + Octanoyl-ACP → H+ + ACP + octanoate  (cytosol)

5. fatty-acyl-ACP hydrolase (rxn09456_c0), EC 3.1.2.14
   H2O + Octadecanoyl-ACP → H+ + ACP + ocdca  (cytosol)

6. RXN-9548 (rxn34724_c0), EC 3.1.2.14
   H2O + Stearoyl-[acyl-carrier protein] → H+ + ACP + ocdca  (cytosol)